Cardiolipin Biosynthesis CL(i-12:0/a-15:0/i-15:0/18:2(9Z,11Z)) (SMP0049929, PW050837)

Organism: Homo sapiens
Category: Disease

Reactions
1. NADH + Dihydroxyacetone phosphate + Hydrogen Ion => NAD + Glycerol 3-phosphate; enzyme: Glycerol-3-phosphate dehydrogenase [NAD(+)], cytoplasmic (GPD1)
2. Isododecanoyl-CoA + Glycerol 3-phosphate => Coenzyme A + LPA(i-12:0/0:0); enzyme: Glycerol-3-phosphate acyltransferase 1, mitochondrial (GPAM)
3. LPA(i-12:0/0:0) + Anteisopentadecanoyl-CoA => Coenzyme A + PA(i-12:0/a-15:0); enzyme: 1-acyl-sn-glycerol-3-phosphate acyltransferase epsilon (AGPAT5)
4. Cytidine triphosphate + PA(i-12:0/a-15:0) => CDP-DG(i-12:0/a-15:0) + Pyrophosphate; enzyme: Phosphatidate cytidylyltransferase 2 (CDS2); EC 2.7.7.41
5. CDP-DG(i-12:0/a-15:0) + Glycerol 3-phosphate => Cytidine monophosphate + PGP(i-12:0/a-15:0); enzyme: CDP-diacylglycerol--glycerol-3-phosphate 3-phosphatidyltransferase, mitochondrial (PGS1); EC 2.7.8.5
6. Water + PGP(i-12:0/a-15:0) => PG(i-12:0/a-15:0) + Phosphate; enzyme: Phosphatidylglycerophosphatase and protein-tyrosine phosphatase 1 (PTPMT1)
7. CDP-DG(i-15:0/18:2(9Z,11Z)) + PG(i-12:0/a-15:0) => Cytidine monophosphate + CL(i-12:0/a-15:0/i-15:0/18:2(9Z,11Z)); enzyme: Cardiolipin synthase (CRLS1)

Linked pathways
Glycolysis via Dihydroxyacetone phosphate

Proteins
Phosphatidate cytidylyltransferase 2 (CDS2, O95674); Cardiolipin synthase (CRLS1, Q9UJA2); CDP-diacylglycerol--glycerol-3-phosphate 3-phosphatidyltransferase, mitochondrial (PGS1, Q32NB8); Glycerol-3-phosphate acyltransferase 1, mitochondrial (GPAM, Q9HCL2); Glycerol-3-phosphate dehydrogenase [NAD(+)], cytoplasmic (GPD1, P21695); Phosphatidylglycerophosphatase and protein-tyrosine phosphatase 1 (PTPMT1, Q8WUK0); 1-acyl-sn-glycerol-3-phosphate acyltransferase epsilon (AGPAT5, Q9NUQ2)

Metabolites
Anteisopentadecanoyl-CoA; CDP-DG(i-12:0/a-15:0); CDP-DG(i-15:0/18:2(9Z,11Z)); CL(i-12:0/a-15:0/i-15:0/18:2(9Z,11Z)); Coenzyme A; Cytidine monophosphate; Cytidine triphosphate; Dihydroxyacetone phosphate; Glycerol 3-phosphate; Hydrogen Ion; Isododecanoyl-CoA; LPA(i-12:0/0:0); NAD; NADH; PA(i-12:0/a-15:0); PG(i-12:0/a-15:0); PGP(i-12:0/a-15:0); Phosphate; Pyrophosphate; Water

Summary
Cardiolipin (CL) is an important component of the inner mitochondrial membrane where it constitutes about 20% of the total lipid composition. It is essential for the optimal function of numerous enzymes that are involved in mitochondrial energy metabolism. (Wikipedia) Cardiolipin biosynthesis occurs mainly in the mitochondria, but there also exists an alternative synthesis route for CDP-diacylglycerol that takes place in the endoplasmic reticulum. This second route may supplement this pathway. All membrane-localized enzymes are coloured dark green in the image. First, dihydroxyacetone phosphate (or glycerone phosphate) from glycolysis is used by the cytosolic enzyme glycerol-3-phosphate dehydrogenase [NAD(+)] to synthesize sn-glycerol 3-phosphate. Second, the mitochondrial outer membrane enzyme glycerol-3-phosphate acyltransferase esterifies an acyl-group to the sn-1 position of sn-glycerol 3-phosphate to form 1-acyl-sn-glycerol 3-phosphate (lysophosphatidic acid or LPA). Third, the enzyme 1-acyl-sn-glycerol-3-phosphate acyltransferase converts LPA into phosphatidic acid (PA or 1,2-diacyl-sn-glycerol 3-phosphate) by esterifying an acyl-group to the sn-2 position of the glycerol backbone. PA is then transferred to the inner mitochondrial membrane to continue cardiolipin synthesis. Fourth, magnesium-dependent phosphatidate cytidylyltransferase catalyzes the conversion of PA into CDP-diacylglycerol. Fifth, CDP-diacylglycerol--glycerol-3-phosphate 3-phosphatidyltransferase synthesizes phosphatidylglycerophosphate (PGP). Sixth, phosphatidylglycerophosphatase and protein-tyrosine phosphatase dephosphorylates PGP to form phosphatidylglycerol (PG). Last, cardiolipin synthase catalyzes the synthesis of cardiolipin by transferring a phosphatidyl group from a second CDP-diacylglycerol to PG. It requires a divalent metal cation cofactor. Newly synthesized cardiolipins undergo remodeling, a process carried out by the enzyme tafazzin. A mutated tafazzin gene disrupts this post-synthetic remodeling and causes Barth syndrome (BTHS), an X-linked human disease (PMID: 16973164). BTHS patients seem to lack acyl specificity and consequently, many potential cardiolipin species can exist (PMID: 16226238).

References
PMID 16678169, PMID 21173190, PMID 22409430, PMID 18238778, PMID 16460752, PMID 24549054, PMID 7772607, PMID 14702039, PMID 17974005